Oxidative Phosphorylation in an organism or community that the file does not name
Subsystem of JX_bin_31_pep (JianfengLiu1/Biohydrogen_GEMs_iMeta), a genome-scale metabolic model of an organism or community that the file does not name. It holds 7 reactions and 8 genes.
The model file names no subsystems; reactions are grouped by the subsystem or pathway that their identifiers have in BiGG, VMH, KEGG or MetaCyc, so a group may be only a fragment of its pathway.

1. Calcium transport via ABC system, EC 3.6.3.8
   ATP [cytosol] + Calcium [extracellular space] + H2O [cytosol] → ADP [cytosol] + Calcium [cytosol] + H+ [cytosol] + Phosphate [cytosol]
   Genes: JX_bin_31_GM001118

2. Polyphosphate kinase
   ATP + Phosphate → ADP + Diphosphate  (cytosol)
   Genes: JX_bin_31_GM001402 or JX_bin_31_GM001450 or JX_bin_31_GM001451

3. Polyphosphate kinase
   ATP + Diphosphate → ADP + Inorganic triphosphate  (cytosol)
   Genes: JX_bin_31_GM001402 or JX_bin_31_GM001450 or JX_bin_31_GM001451

4. Thioredoxin reductase (NADPH), EC 1.6.4.5, 1.8.1.9
   H+ + NADPH + Oxidized thioredoxin → NADP+ + Reduced thioredoxin  (cytosol)
   Genes: JX_bin_31_GM000724 or JX_bin_31_GM001071

5. Cytochrome oxidase bd (menaquinol-8: 2 protons) (periplasm)
   2 H+ [cytosol] + Menaquinol 8 [cytosol] + 0.5 O2 [cytosol] → H2O [cytosol] + 2 H+ [periplasm] + Menaquinone 8 [cytosol]
   Genes: JX_bin_31_GM000850

6. NADPH Quinone Reductase (Menaquinone-8)
   H+ + Menaquinone 8 + NADPH → Menaquinol 8 + NADP+  (cytosol)
   Genes: JX_bin_31_GM000854

7. NADH dehydrogenase (menaquinone-8 & 3 protons) (periplasm), EC 1.6.5.3
   4 H+ [cytosol] + Menaquinone 8 [cytosol] + NADH [cytosol] → 3 H+ [periplasm] + Menaquinol 8 [cytosol] + NAD+ [cytosol]